One subsystem of iCN718 strain model 470.3356, a genome-scale metabolic model of Acinetobacter baumannii strain 470.3356: 3 reactions.

reaction | equation | compartment | EC | gene rule | PMID
Glycine transport via ABC system | ATP C10H12N5O13P3 [cytosol] + Glycine [extracellular space] + H2O [cytosol] → ADP C10H12N5O10P2 [cytosol] + Glycine [cytosol] + H+ [cytosol] + Phosphate [cytosol] | several | - | - | -
Glycine reversible transport via proton symport | Glycine [extracellular space] + H+ [extracellular space] → Glycine [cytosol] + H+ [cytosol] | several | - | - | -
Glycine transport via sodium symport | Glycine [extracellular space] + Sodium [extracellular space] → Glycine [cytosol] + Sodium [cytosol] | several | - | - | -

Subsystem: GLY transport